Cardiolipin Biosynthesis CL(18:0/20:5(5Z,8Z,11Z,14Z,17Z)/20:2(11Z,14Z)/20:3(11Z,14Z,17Z)) (SMP0337396)

Organism: Mus musculus
Category: Metabolite Pathway / Metabolic

Description:
Cardiolipin (CL) is an important component of the inner mitochondrial membrane where it constitutes about 20% of the total lipid composition. It is essential for the optimal function of numerous enzymes that are involved in mitochondrial energy metabolism (Wikipedia). Cardiolipin biosynthesis occurs mainly in the mitochondria, but there also exists an alternative synthesis route for CDP-diacylglycerol that takes place in the endoplasmic reticulum. This second route may supplement this pathway. All membrane-localized enzymes are coloured dark green in the image. First, dihydroxyacetone phosphate (or glycerone phosphate) from glycolysis is used by the cytosolic enzyme glycerol-3-phosphate dehydrogenase [NAD(+)] to synthesize sn-glycerol 3-phosphate. Second, the mitochondrial outer membrane enzyme glycerol-3-phosphate acyltransferase esterifies an acyl-group to the sn-1 position of sn-glycerol 3-phosphate to form 1-acyl-sn-glycerol 3-phosphate (lysophosphatidic acid or LPA). Third, the enzyme 1-acyl-sn-glycerol-3-phosphate acyltransferase converts LPA into phosphatidic acid (PA or 1,2-diacyl-sn-glycerol 3-phosphate) by esterifying an acyl-group to the sn-2 position of the glycerol backbone. PA is then transferred to the inner mitochondrial membrane to continue cardiolipin synthesis. Fourth, magnesium-dependent phosphatidate cytidylyltransferase catalyzes the conversion of PA into CDP-diacylglycerol. Fifth, CDP-diacylglycerol--glycerol-3-phosphate 3-phosphatidyltransferase synthesizes phosphatidylglycerophosphate (PGP). Sixth, phosphatidylglycerophosphatase and protein-tyrosine phosphatase dephosphorylates PGP to form phosphatidylglycerol (PG). Last, cardiolipin synthase catalyzes the synthesis of cardiolipin by transferring a phosphatidyl group from a second CDP-diacylglycerol to PG. It requires a divalent metal cation cofactor.

References:
PMID 3027100, PMID 3755721, PMID 3015943, PMID 1721057, PMID 16682971, PMID 16141072